Path2Models BMID000000141284: beta-Alanine metabolism
Organism: Dehalococcoides sp. (strain BAV1)
2 reactions and 4 genes.
The model assigns no subsystems; reactions are grouped by the KEGG pathway of their KEGG reaction, so a group may be only a fragment of its pathway. Arrows are two-way because the pipeline did not curate directions.

1. (R)-Pantoate:beta-alanine ligase (AMP-forming), EC 6.3.2.1
   H(+) + diphosphate(3-) + AMP + (R)-pantothenate ⇌ beta-alanine zwitterion + ATP + (R)-pantoate  (intracellular)
   Genes: DehaBAV1_0728 or MetaCyc_GH6D_746_MONOMER
   KEGG R02473

2. L-aspartate 1-carboxy-lyase (beta-alanine-forming), EC 4.1.1.11, 4.1.1.15
   H(+) + L-aspartate(1-) ⇌ CO(2) + beta-alanine zwitterion  (intracellular)
   Genes: DehaBAV1_0726 or MetaCyc_GH6D_744_MONOMER
   KEGG R00489

Genes: DehaBAV1_0728, MetaCyc_GH6D_746_MONOMER, DehaBAV1_0726, MetaCyc_GH6D_744_MONOMER